AGORA2 Streptococcus agalactiae FSL S3 170: Ascorbate and aldarate metabolism
Organism: Streptococcus agalactiae FSL S3 170
3 reactions and 5 genes.

- L-ascorbate-6-phosphate + H2O -> 3-keto-L-gulonate-6-phosphate + H+ in the cytosol. L-ascorbate 6-phosphate lactonase (EC 3.1.1.-), encoded by SAG0034_RS20795.
- D-Galactarate -> 5-Dehydro-4-deoxy-D-glucarate + H2O in the cytosol. galactarate dehydratase (EC 4.2.1.42), encoded by SAG0034_RS18540 or WP_000134283.1 or SAG0034_RS16690.
- L-gulono-1,4-lactone + H2O <-> L-gulonate + H+ in the cytosol. L-Gulono-1,4-lactone lactonohydrolase, encoded by WP_000240199.1.

Genes: SAG0034_RS20795, SAG0034_RS18540, WP_000134283.1, SAG0034_RS16690, WP_000240199.1